GCA_013009555.1 (dienerlab/2026_strain_course): 6-hydroxymethyl-dihydropterin diphosphate biosynthesis IV (Plasmodium)
Organism: an organism or community that the file does not name
5 reactions and 1 gene.

reaction | equation | compartment | EC | gene rule | PMID
GTP 7,8-8,9-dihydrolase | H2O + GTP => 2 H+ + Formate + 7,8-Dihydroneopterin 3'-triphosphate | cytosol | 3.5.4.16 | CP046176_1_3695 | -
formamidopyrimidine nucleoside triphosphate amidohydrolase | H2O + Formamidopyrimidine nucleoside triphosphate <=> H+ + Formate + 2,5-Diaminopyrimidine nucleoside triphosphate | cytosol | 3.5.4.16 | CP046176_1_3695 | -
2,5-Diaminopyrimidine nucleoside triphosphate mutase | 2,5-Diaminopyrimidine nucleoside triphosphate <=> 2,5-Diamino-6-(5'-triphosphoryl-3',4'-trihydroxy-2'-oxopentyl)- amino-4-oxopyrimidine | cytosol | 3.5.4.16 | CP046176_1_3695 | -
2-Amino-4-hydroxy-6-(erythro-1,2,3-trihydroxypropyl) dihydropteridine triphosphate hydrolase | 2,5-Diamino-6-(5'-triphosphoryl-3',4'-trihydroxy-2'-oxopentyl)- amino-4-oxopyrimidine => H2O + 7,8-Dihydroneopterin 3'-triphosphate | cytosol | 3.5.4.16 | CP046176_1_3695 | -
GTP 8,9-hydrolase | H2O + GTP => H+ + Formamidopyrimidine nucleoside triphosphate | cytosol | 3.5.4.16 | CP046176_1_3695 | -